Methylglyoxal Metabolism in an organism or community that the file does not name
Subsystem of NT5025 (franciscozorrilla/melanie_screen_GEMs), a genome-scale metabolic model of an organism or community that the file does not name. It holds 3 reactions and 2 genes.
The model file names no subsystems; reactions are grouped by the subsystem or pathway that their identifiers have in BiGG, VMH, KEGG or MetaCyc, so a group may be only a fragment of its pathway.

1. Methylglyoxal synthase (MGSA), EC 4.2.3.3
   Dihydroxyacetone phosphate → Methylglyoxal + Phosphate  (cytosol)
   Genes: none (spontaneous)

2. Lactoylglutathione lyase (LGTHL), EC 4.4.1.5
   Reduced glutathione + Methylglyoxal → (R)-S-Lactoylglutathione  (cytosol)
   Genes: NZ_CP022122_1_1693

3. Hydroxyacylglutathione hydrolase (GLYOX), EC 3.1.2.6
   H2O + (R)-S-Lactoylglutathione → Reduced glutathione + H+ + D-Lactate  (cytosol)
   Genes: NZ_CP022122_1_895